Valine, leucine and isoleucine biosynthesis in Taylorella asinigenitalis MCE3
Subsystem of KBase model GCF_000226625.1, a genome-scale metabolic model of Taylorella asinigenitalis MCE3. It holds 9 reactions and 6 genes.
The model file names no subsystems; reactions are grouped by the subsystem or pathway that their identifiers have in BiGG, VMH, KEGG or MetaCyc, so a group may be only a fragment of its pathway.

1. acetyl-CoA:3-methyl-2-oxobutanoate C-acetyltransferase (thioester-hydrolysing, carboxymethyl-forming) (rxn00902_c0), EC 2.3.3.13, 4.1.3.12
   H2O + Acetyl-CoA + 3-Methyl-2-oxobutanoate → CoA + H+ + 2-Isopropylmalate  (cytosol)
   Genes: TASI_RS00120

2. 2-Isopropylmalate hydro-lyase (rxn02789_c0), EC 4.2.1.33
   2-Isopropylmalate ⇌ H2O + 2-Isopropylmaleate  (cytosol)
   Genes: TASI_RS03950 or TASI_RS03945 or (TASI_RS03950 and TASI_RS03945)

3. 3-Isopropylmalate hydro-lyase (rxn02811_c0), EC 4.2.1.33
   3-Isopropylmalate ⇌ H2O + 2-Isopropylmaleate  (cytosol)
   Genes: TASI_RS03950 or TASI_RS03945 or (TASI_RS03950 and TASI_RS03945)

4. (S)-2-Aceto-2-hydroxybutanoate:NADP+ oxidoreductase (isomerizing) (rxn03436_c0), EC 1.1.1.86, 5.4.99.3
   2-Aceto-2-hydroxybutanoate ⇌ (R)-3-Hydroxy-3-methyl-2-oxopentanoate  (cytosol)
   Genes: TASI_RS05715

5. (R)-2,3-Dihydroxy-3-methylpentanoate:NADP+ oxidoreductase (isomerizing) (rxn03435_c0), EC 1.1.1.86
   NADP + 2,3-Dihydroxy-3-methylvalerate ⇌ NADPH + H+ + (R)-3-Hydroxy-3-methyl-2-oxopentanoate  (cytosol)
   Genes: TASI_RS05715

6. 3-Isopropylmalate:NAD+ oxidoreductase (rxn03062_c0), EC 1.1.1.85
   NAD + 3-Isopropylmalate ⇌ NADH + H+ + 2-isopropyl-3-oxosuccinate  (cytosol)
   Genes: TASI_RS03955

7. (R)-2,3-Dihydroxy-3-methylpentanoate hydro-lyase (rxn03437_c0), EC 4.2.1.9
   2,3-Dihydroxy-3-methylvalerate → H2O + 3MOP  (cytosol)
   Genes: TASI_RS00985

8. L-Isoleucine:NAD+ oxidoreductase(deaminating) (rxn01573_c0), EC 1.4.1.9
   NADH + NH3 + H+ + 3MOP → H2O + NAD + L-Isoleucine  (cytosol)

9. (R)-2,3-Dihydroxy-3-methylbutanoate:NADP+ oxidoreductase (isomerizing) (rxn03068_c0), EC 1.1.1.86
   NADP + 2,3-Dihydroxy-isovalerate ⇌ NADPH + H+ + 2-Oxo-3-hydroxyisovalerate  (cytosol)
   Genes: TASI_RS05715